One subsystem of Path2Models BMID000000141513, a genome-scale metabolic model of Thermomonospora curvata (strain ATCC 19995 / DSM 43183 / JCM 3096 / NCIMB 10081): 1 reaction and 2 genes.
The model assigns no subsystems; reactions are grouped by the KEGG pathway of their KEGG reaction, so a group may be only a fragment of its pathway. Arrows are two-way because the pipeline did not curate directions.

- H2O + dTDP-4-dehydro-6-deoxy-alpha-D-glucose <=> dTDP-alpha-D-glucose in the intracellular. dTDPglucose 4,6-hydro-lyase (EC 4.2.1.46), encoded by Tcur_2799 or MetaCyc_GHHD_2852_MONOMER. KEGG R06513.

Genes: Tcur_2799, MetaCyc_GHHD_2852_MONOMER

Subsystem: Biosynthesis of vancomycin group antibiotics